# Cardiolipin Biosynthesis CL(22:6(4Z,7Z,10Z,13Z,16Z,19Z)/18:2(9Z,12Z)/22:6(4Z,7Z,10Z,13Z,16Z,19Z)/18:2(9Z,12Z)) (SMP0080403, PW081419)

Organism: Bos taurus
Category: Metabolic

## Steps
1. NADH + Dihydroxyacetone phosphate + Hydrogen Ion => NAD + Glycerol 3-phosphate; enzyme: Glycerol-3-phosphate dehydrogenase [NAD(+)], cytoplasmic (GPD1)
2. Docosahexaenoyl-CoA + Glycerol 3-phosphate => Coenzyme A + LPA(22:6(4Z,7Z,10Z,13Z,16Z,19Z)/0:0); enzyme: Dihydroxyacetone phosphate acyltransferase (GNPAT)
3. Linoleoyl-CoA + LPA(22:6(4Z,7Z,10Z,13Z,16Z,19Z)/0:0) => Coenzyme A + PA(22:6(4Z,7Z,10Z,13Z,16Z,19Z)/18:2(9Z,12Z)); enzyme: 1-acyl-sn-glycerol-3-phosphate acyltransferase delta (AGPAT4)
4. Transport: PA(22:6(4Z,7Z,10Z,13Z,16Z,19Z)/18:2(9Z,12Z)) [Mitochondrial Outer Membrane] => PA(22:6(4Z,7Z,10Z,13Z,16Z,19Z)/18:2(9Z,12Z)) [Mitochondrial Inner Membrane]
5. Cytidine triphosphate + PA(22:6(4Z,7Z,10Z,13Z,16Z,19Z)/18:2(9Z,12Z)) => CDP-DG(22:6(4Z,7Z,10Z,13Z,16Z,19Z)/18:2(9Z,12Z)) + Pyrophosphate; enzyme: Phosphatidate cytidylyltransferase 2 (CDS2); EC 2.7.7.41
6. CDP-DG(22:6(4Z,7Z,10Z,13Z,16Z,19Z)/18:2(9Z,12Z)) + Glycerol 3-phosphate => Cytidine monophosphate + PGP(22:6(4Z,7Z,10Z,13Z,16Z,19Z)/18:2(9Z,12Z)); enzyme: CDP-diacylglycerol--glycerol-3-phosphate 3-phosphatidyltransferase, mitochondrial (PGS1); EC 2.7.8.5
7. Water + PGP(22:6(4Z,7Z,10Z,13Z,16Z,19Z)/18:2(9Z,12Z)) => Phosphate + PG(22:6(4Z,7Z,10Z,13Z,16Z,19Z)/18:2(9Z,12Z)); enzyme: Protein tyrosine phosphatase, mitochondrial 1 (PTPMT1)
8. CDP-DG(22:6(4Z,7Z,10Z,13Z,16Z,19Z)/18:2(9Z,12Z)) + PG(22:6(4Z,7Z,10Z,13Z,16Z,19Z)/18:2(9Z,12Z)) => Cytidine monophosphate + CL(22:6(4Z,7Z,10Z,13Z,16Z,19Z)/18:2(9Z,12Z)/22:6(4Z,7Z,10Z,13Z,16Z,19Z)/18:2(9Z,12Z)); enzyme: CRLS1 protein (CRLS1)

## Linked pathways
Glycolysis via Dihydroxyacetone phosphate

## Proteins
Glycerol-3-phosphate dehydrogenase [NAD(+)], cytoplasmic (GPD1, Q5EA88); Phosphatidate cytidylyltransferase 2 (CDS2, A0JNC1); Dihydroxyacetone phosphate acyltransferase (GNPAT, A4IF87); CDP-diacylglycerol--glycerol-3-phosphate 3-phosphatidyltransferase, mitochondrial (PGS1, Q2KJ28); CRLS1 protein (CRLS1, A5PJS7); Protein tyrosine phosphatase, mitochondrial 1 (PTPMT1, Q2NKZ7); 1-acyl-sn-glycerol-3-phosphate acyltransferase delta (AGPAT4, Q5E9R2)

## Metabolites
CDP-DG(22:6(4Z,7Z,10Z,13Z,16Z,19Z)/18:2(9Z,12Z)); CL(22:6(4Z,7Z,10Z,13Z,16Z,19Z)/18:2(9Z,12Z)/22:6(4Z,7Z,10Z,13Z,16Z,19Z)/18:2(9Z,12Z)); Coenzyme A; Cytidine monophosphate; Cytidine triphosphate; Dihydroxyacetone phosphate; Docosahexaenoyl-CoA; Glycerol 3-phosphate; Hydrogen Ion; LPA(22:6(4Z,7Z,10Z,13Z,16Z,19Z)/0:0); Linoleoyl-CoA; NAD; NADH; PA(22:6(4Z,7Z,10Z,13Z,16Z,19Z)/18:2(9Z,12Z)); PG(22:6(4Z,7Z,10Z,13Z,16Z,19Z)/18:2(9Z,12Z)); PGP(22:6(4Z,7Z,10Z,13Z,16Z,19Z)/18:2(9Z,12Z)); Phosphate; Pyrophosphate; Water

## Summary
Cardiolipin (CL) is an important component of the inner mitochondrial membrane where it constitutes about 20% of the total lipid composition. It is essential for the optimal function of numerous enzymes that are involved in mitochondrial energy metabolism. (Wikipedia) Cardiolipin biosynthesis occurs mainly in the mitochondria, but there also exists an alternative synthesis route for CDP-diacylglycerol that takes place in the endoplasmic reticulum. This second route may supplement this pathway. All membrane-localized enzymes are coloured dark green in the image. First, dihydroxyacetone phosphate (or glycerone phosphate) from glycolysis is used by the cytosolic enzyme glycerol-3-phosphate dehydrogenase [NAD(+)] to synthesize sn-glycerol 3-phosphate. Second, the mitochondrial outer membrane enzyme glycerol-3-phosphate acyltransferase esterifies an acyl-group to the sn-1 position of sn-glycerol 3-phosphate to form 1-acyl-sn-glycerol 3-phosphate (lysophosphatidic acid or LPA). Third, the enzyme 1-acyl-sn-glycerol-3-phosphate acyltransferase converts LPA into phosphatidic acid (PA or 1,2-diacyl-sn-glycerol 3-phosphate) by esterifying an acyl-group to the sn-2 position of the glycerol backbone. PA is then transferred to the inner mitochondrial membrane to continue cardiolipin synthesis. Fourth, magnesium-dependent phosphatidate cytidylyltransferase catalyzes the conversion of PA into CDP-diacylglycerol. Fifth, CDP-diacylglycerol--glycerol-3-phosphate 3-phosphatidyltransferase synthesizes phosphatidylglycerophosphate (PGP). Sixth, phosphatidylglycerophosphatase and protein-tyrosine phosphatase dephosphorylates PGP to form phosphatidylglycerol (PG). Last, cardiolipin synthase catalyzes the synthesis of cardiolipin by transferring a phosphatidyl group from a second CDP-diacylglycerol to PG. It requires a divalent metal cation cofactor.